Pathway: Glycolysis / Gluconeogenesis - Saccharolobus islandicus L.S.2.15
KEGG pathway sis00010
Organism: Saccharolobus islandicus L.S.2.15 (Prokaryotes > Archaea > Thermoproteota > Saccharolobus)
Genes are placed on KEGG's reference pathway by orthology. The organism may not use every step.
Class: Metabolism > Carbohydrate metabolism

[Gluconeogenesis, oxaloacetate => fructose-6P (module M00003, complete in this genome)]
1) Oxaloacetate => Phosphoenolpyruvate. GTP + Oxaloacetate <=> GDP + Phosphoenolpyruvate + CO2 (R00431, EC 4.1.1.32). Catalysed by phosphoenolpyruvate carboxykinase (GTP): LS215_0433. Alternatively: ITP + Oxaloacetate <=> IDP + Phosphoenolpyruvate + CO2 (R00726, EC 4.1.1.32). Catalysed by phosphoenolpyruvate carboxykinase (GTP): LS215_0433.
2) Phosphoenolpyruvate <=> 2-Phospho-D-glycerate. 2-Phospho-D-glycerate <=> Phosphoenolpyruvate + H2O (R00658, EC 4.2.1.11). Catalysed by enolase 1/2/3: LS215_1395.
3) 2-Phospho-D-glycerate <=> 3-Phospho-D-glycerate (R01518, EC 5.4.2.11, 5.4.2.12). Catalysed by 2,3-bisphosphoglycerate-dependent phosphoglycerate mutase: LS215_0053; 2,3-bisphosphoglycerate-independent phosphoglycerate mutase: LS215_1815.
4) 3-Phospho-D-glycerate <=> 3-Phospho-D-glyceroyl phosphate. ATP + 3-Phospho-D-glycerate <=> ADP + 3-Phospho-D-glyceroyl phosphate (R01512, EC 2.7.2.3). Catalysed by phosphoglycerate kinase: LS215_1688.
5) 3-Phospho-D-glyceroyl phosphate <=> D-Glyceraldehyde 3-phosphate. D-Glyceraldehyde 3-phosphate + Orthophosphate + NAD+ <=> 3-Phospho-D-glyceroyl phosphate + NADH + H+ (R01061, EC 1.2.1.59). Catalysed by glyceraldehyde-3-phosphate dehydrogenase (NAD(P)+) (phosphorylating): LS215_1689. Alternatively: D-Glyceraldehyde 3-phosphate + Orthophosphate + NADP+ <=> 3-Phospho-D-glyceroyl phosphate + NADPH + H+ (R01063, EC 1.2.1.59). Catalysed by glyceraldehyde-3-phosphate dehydrogenase (NAD(P)+) (phosphorylating): LS215_1689.
6) D-Glyceraldehyde 3-phosphate <=> Glycerone phosphate (R01015, EC 5.3.1.1). Catalysed by triosephosphate isomerase (TIM): LS215_2885.
7) Glycerone phosphate + D-Glyceraldehyde 3-phosphate <=> D-Fructose 1,6-bisphosphate. D-Fructose 1,6-bisphosphate <=> Glycerone phosphate + D-Glyceraldehyde 3-phosphate (R01068, EC 4.1.2.13). Catalysed by fructose 1,6-bisphosphate aldolase/phosphatase: LS215_1954; fructose-bisphosphate aldolase, class I: LS215_2301.
8) D-Fructose 1,6-bisphosphate => D-Fructose 6-phosphate. D-Fructose 1,6-bisphosphate + H2O <=> D-Fructose 6-phosphate + Orthophosphate (R00762, EC 3.1.3.11). Catalysed by fructose 1,6-bisphosphate aldolase/phosphatase: LS215_1954.

[Pyruvate oxidation, pyruvate => acetyl-CoA (module M00307, complete in this genome)]
1) Pyruvate + Thiamin diphosphate => 2-(alpha-Hydroxyethyl)thiamine diphosphate. Reaction R00014. No gene is listed for this step.
2) 2-(alpha-Hydroxyethyl)thiamine diphosphate + Enzyme N6-(lipoyl)lysine => [Dihydrolipoyllysine-residue acetyltransferase] S-acetyldihydrolipoyllysine + Thiamin diphosphate. Reaction R03270. No gene is listed for this step.
3) [Dihydrolipoyllysine-residue acetyltransferase] S-acetyldihydrolipoyllysine <=> Acetyl-CoA + Enzyme N6-(dihydrolipoyl)lysine. Acetyl-CoA + Enzyme N6-(dihydrolipoyl)lysine <=> CoA + [Dihydrolipoyllysine-residue acetyltransferase] S-acetyldihydrolipoyllysine (R02569, EC 2.3.1.12). Catalysed by pyruvate dehydrogenase E2 component (dihydrolipoyllysine-residue acetyltransferase): LS215_0774.
- Alternative to steps 1-3: Pyruvate => Acetyl-CoA. Pyruvate + CoA + NAD+ <=> Acetyl-CoA + CO2 + NADH + H+ (R00209, EC 1.2.1.104). Catalysed by dihydrolipoyl dehydrogenase: LS215_0778, LS215_1202, LS215_2910; pyruvate dehydrogenase E2 component (dihydrolipoyllysine-residue acetyltransferase): LS215_0774. Alternatively: 2 Reduced ferredoxin + Acetyl-CoA + CO2 + 2 H+ <=> 2 Oxidized ferredoxin + Pyruvate + CoA (R01196, EC 1.2.7.1, 1.2.7.11). Catalysed by pyruvate ferredoxin oxidoreductase alpha subunit: LS215_0369, LS215_2727; pyruvate ferredoxin oxidoreductase beta subunit: LS215_0368, LS215_0395, LS215_2728; pyruvate ferredoxin oxidoreductase delta subunit: LS215_0370, LS215_0397, LS215_2726; pyruvate ferredoxin oxidoreductase gamma subunit: LS215_0398, LS215_2725; 2-oxoglutarate/2-oxoacid ferredoxin oxidoreductase subunit alpha: LS215_2658; 2-oxoglutarate/2-oxoacid ferredoxin oxidoreductase subunit beta: LS215_2657.
4) Enzyme N6-(dihydrolipoyl)lysine <=> Enzyme N6-(lipoyl)lysine. Enzyme N6-(dihydrolipoyl)lysine + NAD+ <=> Enzyme N6-(lipoyl)lysine + NADH + H+ (R07618, EC 1.8.1.4). Catalysed by dihydrolipoyl dehydrogenase: LS215_0778, LS215_1202, LS215_2910.

[Further reactions]
- Phosphoenolpyruvate => Pyruvate. ATP + Pyruvate <=> ADP + Phosphoenolpyruvate (R00200, EC 2.7.1.40). Catalysed by pyruvate kinase: LS215_1329.
- alpha-D-Glucose <=> beta-D-Glucose (R01602, EC 5.1.3.3). Catalysed by aldose 1-epimerase: LS215_2736.
- D-Glyceraldehyde 3-phosphate => 3-Phospho-D-glycerate. D-Glyceraldehyde 3-phosphate + NADP+ + H2O <=> 3-Phospho-D-glycerate + NADPH + H+ (R01058, EC 1.2.1.90). Catalysed by glyceraldehyde-3-phosphate dehydrogenase [NAD(P)+]: LS215_2328.
- D-Glyceraldehyde 3-phosphate => 3-Phospho-D-glycerate. D-Glyceraldehyde 3-phosphate + NAD+ + H2O <=> 3-Phospho-D-glycerate + NADH + H+ (R10860, EC 1.2.1.90). Catalysed by glyceraldehyde-3-phosphate dehydrogenase [NAD(P)+]: LS215_2328.
- Pyruvate <=> Phosphoenolpyruvate. ATP + Pyruvate + H2O <=> AMP + Phosphoenolpyruvate + Orthophosphate (R00199, EC 2.7.9.2). Catalysed by pyruvate, water dikinase: LS215_1423.
- Acetyl-CoA => Acetate. ATP + Acetate + CoA <=> ADP + Acetyl-CoA + Orthophosphate (R00229, EC 6.2.1.13). Catalysed by acetate---CoA ligase (ADP-forming): LS215_0884.
- Acetate => Acetyl-CoA. ATP + Acetate + CoA <=> AMP + Diphosphate + Acetyl-CoA (R00235, EC 6.2.1.1). Catalysed by acetyl-CoA synthetase: LS215_0033, LS215_0753, LS215_0798, LS215_0802, LS215_0923, LS215_0941, LS215_0991, LS215_1000, LS215_2617.
- Ethanol <=> Acetaldehyde. Ethanol + NAD+ <=> Acetaldehyde + NADH + H+ (R00754, EC 1.1.1.1). Catalysed by alcohol dehydrogenase, propanol-preferring: LS215_0320, LS215_0432, LS215_0750.

[Modules complete in this genome]
- Glycolysis, core module involving three-carbon compounds (M00002)
- Gluconeogenesis, oxaloacetate => fructose-6P (M00003)
- Pyruvate oxidation, pyruvate => acetyl-CoA (M00307)
